One subsystem of AGORA2 Escherichia coli O104 H4 str 2011C 3493, a genome-scale metabolic model of Escherichia coli O104 H4 str 2011C 3493, version 2.01: 17 reactions and 22 genes.

1. 5-Hydroxy-L-Tryptophan Decarboxy-Lyase, EC 4.1.1.28
   5-hydroxy-L-tryptophan + proton -> Carbon dioxide + Serotonin  (cytosol)
   Genes: O3K_24050 or YP_006781458.1

2. 5-Hydroxykynurenamine Decarboxy-Lyase, EC 4.1.1.28
   5-hydroxykynurenine + proton -> 5-Hydroxykynurenamine + Carbon dioxide  (cytosol)
   Genes: YP_006781458.1 or O3K_24050

3. Acetyl Coenzyme A C-Acetyltransferase, EC 2.3.1.9
   2 Acetyl-CoA <-> Acetoacetyl-CoA + Coenzyme A  (cytosol)
   Genes: (O3K_24640 or O3K_07785 or YP_006781574.1 or YP_006778264.1) or (O3K_05290 or O3K_24640 or O3K_07785)

4. anthranilate synthase, EC 4.1.3.27
   chorismate + L-glutamine -> anthranilate + L-glutamate + proton + Pyruvate  (cytosol)
   Genes: 1133852.3.2906_1.peg or 1133852.3.2907_2_5.peg

5. anthranilate phosphoribosyltransferase, EC 2.4.2.18
   anthranilate + 5-Phospho-alpha-D-ribose 1-diphosphate -> Diphosphate + N-(5-Phospho-D-ribosyl)anthranilate  (cytosol)
   Genes: 1133852.3.2907_2_5.peg

6. phosphoribosylanthranilate isomerase, EC 5.3.1.24
   N-(5-Phospho-D-ribosyl)anthranilate <-> 1-(2-Carboxyphenylamino)-1-deoxy-D-ribulose 5-phosphate  (cytosol)
   Genes: 1133852.3.2908_9_6.peg

7. indole-3-glycerol-phosphate synthase, EC 4.1.1.48
   1-(2-Carboxyphenylamino)-1-deoxy-D-ribulose 5-phosphate + proton -> C-(3-Indolyl)-glycerol 3-phosphate + Carbon dioxide + Water  (cytosol)
   Genes: 1133852.3.2908_9_6.peg

8. tryptophan synthase (indoleglycerol phosphate), EC 4.2.1.20
   C-(3-Indolyl)-glycerol 3-phosphate + L-serine -> Glyceraldehyde 3-phosphate + Water + L-tryptophan  (cytosol)
   Genes: 1133852.3.2909_11.peg or 1133852.3.2910_10.peg

9. (1S,2R)-1-C-(indol-3-yl)glycerol 3-phosphate, EC 4.2.1.20
   C-(3-Indolyl)-glycerol 3-phosphate <-> Glyceraldehyde 3-phosphate + Indole  (cytosol)
   Genes: (O3K_14040 and O3K_14045) or O3K_19645

10. tryptophan synthase (indole), EC 4.2.1.122, 4.2.1.20
   Indole + L-serine -> Water + L-tryptophan  (cytosol)
   Genes: (O3K_14045 and O3K_14040) or O3K_19645

11. L-Tryptophan Decarboxy-Lyase, EC 4.1.1.28
   proton + L-tryptophan -> Carbon dioxide + Tryptamine  (cytosol)
   Genes: O3K_24050 or YP_006781458.1

12. Tryptophan 2-monooxygenase, EC 1.13.12.3
   O2 + L-tryptophan -> Carbon dioxide + Water + Indole-3-acetamide  (cytosol)

13. Tryptophanase (L-tryptophan) irreversible
   Water + L-tryptophan -> Indole + Ammonium + Pyruvate  (cytosol)

14. anthranilate synthase 2, EC 4.1.3.27
   chorismate + Ammonium -> anthranilate + Water + proton + Pyruvate  (cytosol)
   Genes: (O3K_14030 and O3K_14025) or O3K_19815

15. 5-(2-Formylethyl)-4,6-dihydroxypicolinate: NADP+ Oxidoreductase
   5-(beta-Formylethyl)-4,6-dihydroxypicolinate + Water + Nicotinamide adenine dinucleotide phosphate <-> 5-(beta-Carboxyethyl)-4,6-dihydroxypicolinate + 2 proton + Nicotinamide adenine dinucleotide phosphate - reduced  (cytosol)
   Genes: YP_006777107.1 or O3K_01885

16. 5-(2-Formylethyl)-4,6-dihydroxypicolinate: NAD+ Oxidoreductase
   5-(beta-Formylethyl)-4,6-dihydroxypicolinate + Water + Nicotinamide adenine dinucleotide <-> 5-(beta-Carboxyethyl)-4,6-dihydroxypicolinate + 2 proton + Nicotinamide adenine dinucleotide - reduced  (cytosol)
   Genes: YP_006777107.1 or O3K_01885

17. Catalase, EC 1.11.1.6
   2 3-hydroxyanthranilate + 4 O2 -> Cinnavalininate + 2 Hydrogen peroxide + 4 proton + 2 superoxide  (cytosol)
   Genes: O3K_11305 or O3K_24120

Genes: O3K_24050, YP_006781458.1, O3K_24640, O3K_07785, YP_006781574.1, YP_006778264.1, O3K_05290, 1133852.3.2907_2_5.peg, 1133852.3.2906_1.peg, O3K_14030, O3K_14025, O3K_19815, YP_006777107.1, O3K_01885, O3K_11305, O3K_24120, 1133852.3.2908_9_6.peg, 1133852.3.2909_11.peg, 1133852.3.2910_10.peg, O3K_14045, O3K_14040, O3K_19645

Subsystem: Tryptophan metabolism